A KEGG organism pathway
Organism: Staphylococcus aureus subsp. aureus LGA251 (MRSA) (Prokaryotes > Bacteria > Bacilli > Staphylococcus)
Derived from the reference map by orthology, which does not show that the pathway is active here.

[Reactions]
* Xylitol <=> D-Xylulose. Xylitol + NAD+ <=> D-Xylulose + NADH + H+ (R01896, EC 1.1.1.14). Catalysed by L-iditol 2-dehydrogenase: SARLGA251_02120, SARLGA251_02140.
* D-Glucose 1-phosphate => UDP-glucose. UTP + D-Glucose 1-phosphate <=> Diphosphate + UDP-glucose (R00289, EC 2.7.7.9). Catalysed by UTP--glucose-1-phosphate uridylyltransferase: gtaB (SARLGA251_22750).
* D-Ribulose 5-phosphate <=> D-Xylulose 5-phosphate (R01529, EC 5.1.3.1). Catalysed by ribulose-phosphate 3-epimerase: SARLGA251_11330.
* D-Ribitol 5-phosphate <=> D-Ribulose 5-phosphate. D-Ribitol 5-phosphate + NADP+ <=> D-Ribulose 5-phosphate + NADPH + H+ (R01525, EC 1.1.1.405). Catalysed by ribitol-5-phosphate 2-dehydrogenase (NADP+): tarJ' (SARLGA251_02160), tarJ (SARLGA251_02200).
* D-Ribulose <=> D-Ribulose 5-phosphate. ATP + D-Ribulose <=> ADP + D-Ribulose 5-phosphate (R01526, EC 2.7.1.16). Catalysed by L-ribulokinase: SARLGA251_04880.
* L-Ribulose <=> L-Ribulose 5-phosphate. ATP + L-Ribulose <=> ADP + L-Ribulose 5-phosphate (R02439, EC 2.7.1.16). Catalysed by L-ribulokinase: SARLGA251_04880.
* D-Ribitol 5-phosphate <=> CDP-ribitol. CTP + D-Ribitol 5-phosphate <=> Diphosphate + CDP-ribitol (R02921, EC 2.7.7.40). Catalysed by D-ribitol-5-phosphate cytidylyltransferase: ispD1 (SARLGA251_02150), ispD2 (SARLGA251_02190).

This pathway is Pentose and glucuronate interconversions - Staphylococcus aureus subsp. aureus LGA251 (MRSA).
KEGG pathway suf00040
Class: Metabolism > Carbohydrate metabolism
